One subsystem of bin_169 (David-Lee86/min-com-choc), a genome-scale metabolic model of an organism or community that the file does not name: 5 reactions and 2 genes.

1. RXN-7605
   S-adenosyl-L-methionine + a demethylated methyl donor -> S-adenosyl-L-homocysteine + a methylated methyl donor + H+  (cytosol)

2. S-Adenosyl-L-homocysteine homocysteinylribohydrolase
   S-adenosyl-L-homocysteine + H2O -> S-ribosyl-L-homocysteine + adenine  (cytosol)
   Genes: bin_169_contig46_48165_48863_+

3. S-(5-deoxy-D-ribos-5-yl)-L-homocysteine homocysteine-lyase
   S-ribosyl-L-homocysteine -> L-homocysteine + autoinducer 2  (cytosol)
   Genes: bin_169_contig17_34653_35168_+

4. RXN-10015
   autoinducer 2 -> (2R,4S)-2-methyl-2,4-dihydroxydihydrofuran-3-one  (cytosol)

5. RXN-10017
   (2R,4S)-2-methyl-2,4-dihydroxydihydrofuran-3-one + H2O -> (2R,4S)-2-methyl-2,3,3,4-tetrahydroxytetrahydrofuran  (cytosol)

Genes: bin_169_contig46_48165_48863_+, bin_169_contig17_34653_35168_+

Subsystem: autoinducer AI-2 biosynthesis I